Pathway: Pyrimidine metabolism - Vibrio parahaemolyticus O1:K33 CDC_K4557
KEGG pathway vpk00240
Organism: Vibrio parahaemolyticus O1:K33 CDC_K4557 (Prokaryotes > Bacteria > other Gammaproteobacteria > Vibrio)
Genes are placed on KEGG's reference pathway by orthology. The organism may not use every step.
Only part of this genome's gene assignments is listed here.
Class: Metabolism > Nucleotide metabolism

De novo pyrimidine biosynthesis, glutamine (+ PRPP) => UMP (module M00051, complete in this genome)
Step 1: L-Glutamine => Carbamoyl phosphate. 2 ATP + L-Glutamine + HCO3- + H2O <=> 2 ADP + Orthophosphate + L-Glutamate + Carbamoyl phosphate (R00575, EC 6.3.5.5). Catalysed by carbamoyl-phosphate synthase large subunit: carB (M636_19465); carbamoyl-phosphate synthase small subunit: M636_19470.
Step 2: Carbamoyl phosphate => N-Carbamoyl-L-aspartate. Carbamoyl phosphate + L-Aspartate <=> Orthophosphate + N-Carbamoyl-L-aspartate (R01397, EC 2.1.3.2). Catalysed by aspartate carbamoyltransferase catalytic subunit: M636_08535; aspartate carbamoyltransferase regulatory subunit: M636_08530.
Step 3: N-Carbamoyl-L-aspartate <=> (S)-Dihydroorotate. (S)-Dihydroorotate + H2O <=> N-Carbamoyl-L-aspartate (R01993, EC 3.5.2.3). Catalysed by dihydroorotase: M636_01315.
Step 4: (S)-Dihydroorotate <=> Orotate. (S)-Dihydroorotate + Quinone <=> Orotate + Hydroquinone (R01868, EC 1.3.5.2). Catalysed by dihydroorotate dehydrogenase: M636_14050.
Step 5: Orotate + 5-Phospho-alpha-D-ribose 1-diphosphate <=> Orotidine 5'-phosphate. Orotidine 5'-phosphate + Diphosphate <=> Orotate + 5-Phospho-alpha-D-ribose 1-diphosphate (R01870, EC 2.4.2.10). Catalysed by orotate phosphoribosyltransferase: pyrE (M636_20845).
Step 6: Orotidine 5'-phosphate => UMP. Orotidine 5'-phosphate <=> UMP + CO2 (R00965, EC 4.1.1.23). Catalysed by orotidine-5'-phosphate decarboxylase: M636_11705.

Pyrimidine ribonucleotide biosynthesis, UMP => UDP/UTP,CDP/CTP (module M00052, complete in this genome)
Step 1: UMP <=> UDP. ATP + UMP <=> ADP + UDP (R00158, EC 2.7.4.22). Catalysed by uridylate kinase: M636_10345.
Step 2: UDP <=> UTP. ATP + UDP <=> ADP + UTP (R00156, EC 2.7.4.6). Catalysed by nucleoside-diphosphate kinase: ndk (M636_18800).
Step 3: UTP => CTP. ATP + UTP + Ammonia <=> ADP + Orthophosphate + CTP (R00571, EC 6.3.4.2). Catalysed by CTP synthase: pyrG (M636_09100). Alternatively: ATP + UTP + L-Glutamine + H2O <=> ADP + Orthophosphate + CTP + L-Glutamate (R00573, EC 6.3.4.2). Catalysed by CTP synthase: pyrG.
Step 4: CTP <=> CDP. ATP + CDP <=> ADP + CTP (R00570, EC 2.7.4.6). Catalysed by nucleoside-diphosphate kinase: ndk.

Deoxyribonucleotide biosynthesis, ADP/GDP/CDP/UDP => dATP/dGTP/dCTP/dUTP (module M00053, complete in this genome)
Step 1: ADP => dADP. dADP + Thioredoxin disulfide + H2O <=> Thioredoxin + ADP (R02017, EC 1.17.4.1). Catalysed by ribonucleoside-diphosphate reductase alpha chain: M636_12160; ribonucleoside-diphosphate reductase beta chain: M636_12155.
Step 2: dADP => dATP. ATP + dADP <=> ADP + dATP (R01137, EC 2.7.4.6). Catalysed by nucleoside-diphosphate kinase: ndk.
Step 3: New starting compound: GDP => dGDP. dGDP + Thioredoxin disulfide + H2O <=> GDP + Thioredoxin (R02019, EC 1.17.4.1). Catalysed by ribonucleoside-diphosphate reductase alpha chain: M636_12160; ribonucleoside-diphosphate reductase beta chain: M636_12155.
Step 4: dGDP => dGTP. ATP + dGDP <=> ADP + dGTP (R01857, EC 2.7.4.6). Catalysed by nucleoside-diphosphate kinase: ndk.
Step 5: New starting compound: CDP => dCDP. dCDP + Thioredoxin disulfide + H2O <=> Thioredoxin + CDP (R02024, EC 1.17.4.1). Catalysed by ribonucleoside-diphosphate reductase alpha chain: M636_12160; ribonucleoside-diphosphate reductase beta chain: M636_12155.
Step 6: dCDP <=> dCTP. ATP + dCDP <=> ADP + dCTP (R02326, EC 2.7.4.6). Catalysed by nucleoside-diphosphate kinase: ndk.
Step 7: New starting compound: UDP => dUDP. dUDP + Thioredoxin disulfide + H2O <=> Thioredoxin + UDP (R02018, EC 1.17.4.1). Catalysed by ribonucleoside-diphosphate reductase alpha chain: M636_12160; ribonucleoside-diphosphate reductase beta chain: M636_12155.
Step 8: dUDP <=> dUTP. ATP + dUDP <=> ADP + dUTP (R02331, EC 2.7.4.6). Catalysed by nucleoside-diphosphate kinase: ndk.

Pyrimidine deoxyribonucleotide biosynthesis, UDP => dTTP (module M00938, partly present)
Step 1: UDP => dUDP. Reaction R02018 (M636_12160, M636_12155), as in step 7 of module M00053.
Step 2: dUDP <=> dUTP. Reaction R02331 (ndk), as in step 8 of module M00053.
Step 3: dUTP => dUMP. Reaction R02100.
Step 4: dUMP => dTMP. dUMP + 5,10-Methylenetetrahydrofolate <=> Dihydrofolate + dTMP (R02101, EC 2.1.1.45). Catalysed by thymidylate synthase: M636_19210.
Step 5: dTMP => dTDP. ATP + dTMP <=> ADP + dTDP (R02094, EC 2.7.4.9). Catalysed by dTMP kinase: M636_11585.
Step 6: dTDP <=> dTTP. ATP + dTDP <=> ADP + dTTP (R02093, EC 2.7.4.6). Catalysed by nucleoside-diphosphate kinase: ndk.

Further reactions
* Uracil => UMP. UMP + Diphosphate <=> Uracil + 5-Phospho-alpha-D-ribose 1-diphosphate (R00966, EC 2.4.2.9). Catalysed by uracil phosphoribosyltransferase: upp (M636_10505).
* UMP => Uridine. UMP + H2O <=> Uridine + Orthophosphate (R00963, EC 3.1.3.5). Catalysed by 5'-nucleotidase: M636_03710; 5'/3'-nucleotidase: surE (M636_09130); 5'-nucleotidase / UDP-sugar diphosphatase: ushA (M636_15765), ushA (M636_18000).
* Uridine => UMP. ATP + Uridine <=> ADP + UMP (R00964, EC 2.7.1.48). Catalysed by uridine kinase: M636_11495.
* UMP => Uracil. UMP + H2O <=> Uracil + D-Ribose 5-phosphate (R12955, EC 3.2.2.10). Catalysed by pyrimidine/purine-5'-nucleotide nucleosidase: M636_18345.
* Uridine => UMP. UTP + Uridine <=> UDP + UMP (R00967). Catalysed by uridine kinase: M636_11495.
* Uridine => UMP. GTP + Uridine <=> GDP + UMP (R00968, EC 2.7.1.48). Catalysed by uridine kinase: M636_11495.
* Uridine => UMP. ITP + Uridine <=> IDP + UMP (R00970). Catalysed by uridine kinase: M636_11495.
* Uridine <=> Uracil. Uridine + Orthophosphate <=> Uracil + alpha-D-Ribose 1-phosphate (R01876, EC 2.4.2.2, 2.4.2.3). Catalysed by uridine phosphorylase: M636_04785, M636_16860; purine/pyrimidine-nucleoside phosphorylase: M636_07770.
* Uridine => UMP. dGTP + Uridine <=> dGDP + UMP (R01880). Catalysed by uridine kinase: M636_11495.
* Uridine => UMP. dTTP + Uridine <=> dTDP + UMP (R02097). Catalysed by uridine kinase: M636_11495.
* Uridine => UMP. dCTP + Uridine <=> dCDP + UMP (R02327). Catalysed by uridine kinase: M636_11495.
* Uridine => UMP. dUTP + Uridine <=> dUDP + UMP (R02332). Catalysed by uridine kinase: M636_11495.
* dUMP => dUDP. ATP + dUMP <=> ADP + dUDP (R02098, EC 2.7.4.9). Catalysed by dTMP kinase: M636_11585.
* dUMP => Deoxyuridine. dUMP + H2O <=> Deoxyuridine + Orthophosphate (R02102, EC 3.1.3.5, 3.1.3.89). Catalysed by 5'-nucleotidase: M636_03710; 5'/3'-nucleotidase: surE; 5'-deoxynucleotidase: M636_17045; 5'-nucleotidase / UDP-sugar diphosphatase: ushA.
* Deoxyuridine => dUMP. ATP + Deoxyuridine <=> ADP + dUMP (R02099, EC 2.7.1.21). Catalysed by thymidine kinase: M636_16035.
* Deoxyuridine <=> Uracil. Deoxyuridine + Orthophosphate <=> Uracil + 2-Deoxy-D-ribose 1-phosphate (R02484, EC 2.4.2.3, 2.4.2.4). Catalysed by uridine phosphorylase: M636_04785, M636_16860; thymidine phosphorylase: M636_09775.
* dTMP => Thymidine. dTMP + H2O <=> Thymidine + Orthophosphate (R01569, EC 3.1.3.5, 3.1.3.89). Catalysed by 5'-nucleotidase: M636_03710; 5'/3'-nucleotidase: surE; 5'-deoxynucleotidase: M636_17045; 5'-nucleotidase / UDP-sugar diphosphatase: ushA.
* Thymidine => dTMP. ATP + Thymidine <=> ADP + dTMP (R01567, EC 2.7.1.21). Catalysed by thymidine kinase: M636_16035.
* dTMP => Thymine. dTMP + H2O <=> Thymine + 2-Deoxy-D-ribose 1-phosphate (R12956, EC 3.2.2.10). Catalysed by pyrimidine/purine-5'-nucleotide nucleosidase: M636_18345.
* Thymidine <=> Thymine + 2-Deoxy-D-ribose 1-phosphate. Thymidine + Orthophosphate <=> Thymine + 2-Deoxy-D-ribose 1-phosphate (R01570, EC 2.4.2.2, 2.4.2.4). Catalysed by thymidine phosphorylase: M636_09775; purine/pyrimidine-nucleoside phosphorylase: M636_07770.
* dTTP => dTMP. dTTP + H2O <=> dTMP + Diphosphate (R11323, EC 3.6.1.9). Catalysed by nucleoside triphosphate diphosphatase: mazG (M636_09095).
* UTP => UMP. UTP + H2O <=> UMP + Diphosphate (R00662, EC 3.6.1.9). Catalysed by nucleoside triphosphate diphosphatase: mazG.
* UTP => dUTP. UTP + Formate <=> dUTP + CO2 + H2O (R11635, EC 1.1.98.6). Catalysed by ribonucleoside-triphosphate reductase (formate): M636_04120.
* CTP => CMP. CTP + H2O <=> CMP + Diphosphate (R00515, EC 3.6.1.9). Catalysed by nucleoside triphosphate diphosphatase: mazG.
* CMP => Cytosine. CMP + H2O <=> Cytosine + D-Ribose 5-phosphate (R00510, EC 3.2.2.10). Catalysed by pyrimidine/purine-5'-nucleotide nucleosidase: M636_18345.
* Cytosine => Uracil. Cytosine + H2O <=> Uracil + Ammonia (R00974, EC 3.5.4.1). Catalysed by cytosine/creatinine deaminase: M636_05595.
* Cytosine <=> Cytidine. Cytidine + Orthophosphate <=> Cytosine + alpha-D-Ribose 1-phosphate (R02296, EC 2.4.2.2). Catalysed by purine/pyrimidine-nucleoside phosphorylase: M636_07770.
* Cytidine => CMP. ATP + Cytidine <=> ADP + CMP (R00513, EC 2.7.1.48). Catalysed by uridine kinase: M636_11495.
* CMP => Cytidine. CMP + H2O <=> Cytidine + Orthophosphate (R00511, EC 3.1.3.5). Catalysed by 5'-nucleotidase: M636_03710; 5'/3'-nucleotidase: surE; 5'-nucleotidase / UDP-sugar diphosphatase: ushA.
* Cytidine => CMP. UTP + Cytidine <=> UDP + CMP (R00516). Catalysed by uridine kinase: M636_11495.
* CMP <=> CDP. ATP + CMP <=> ADP + CDP (R00512, EC 2.7.4.25). Catalysed by CMP/dCMP kinase: M636_11680.
* dCMP => dUMP. dCMP + H2O <=> dUMP + Ammonia (R01663, EC 3.5.4.12). Catalysed by dCMP deaminase: M636_05345.
* dCMP => Deoxycytidine. dCMP + H2O <=> Deoxycytidine + Orthophosphate (R01664, EC 3.1.3.5, 3.1.3.89). Catalysed by 5'-nucleotidase: M636_03710; 5'/3'-nucleotidase: surE; 5'-deoxynucleotidase: M636_17045; 5'-nucleotidase / UDP-sugar diphosphatase: ushA.
* dCMP <=> dCDP. ATP + dCMP <=> ADP + dCDP (R01665, EC 2.7.4.25). Catalysed by CMP/dCMP kinase: M636_11680.
* 2'-Deoxy-5-hydroxymethylcytidine-5'-diphosphate => 2'-Deoxy-5-hydroxymethylcytidine-5'-triphosphate. 2'-Deoxy-5-hydroxymethylcytidine-5'-diphosphate + ATP <=> 2'-Deoxy-5-hydroxymethylcytidine-5'-triphosphate + ADP (R00139, EC 2.7.4.6). Catalysed by nucleoside-diphosphate kinase: ndk.
* Deoxycytidine => Deoxyuridine. Deoxycytidine + H2O <=> Deoxyuridine + Ammonia (R02485, EC 3.5.4.5). Catalysed by cytidine deaminase: M636_15315.
* Cytidine => CMP. GTP + Cytidine <=> GDP + CMP (R00517, EC 2.7.1.48). Catalysed by uridine kinase: M636_11495.
* Cytidine => CMP. dATP + Cytidine <=> dADP + CMP (R01548). Catalysed by uridine kinase: M636_11495.
* Cytidine => Uridine. Cytidine + H2O <=> Uridine + Ammonia (R01878, EC 3.5.4.5). Catalysed by cytidine deaminase: M636_15315.
* Cytidine => CMP. dGTP + Cytidine <=> dGDP + CMP (R02091). Catalysed by uridine kinase: M636_11495.
* Cytidine => CMP. dCTP + Cytidine <=> dCDP + CMP (R02371). Catalysed by uridine kinase: M636_11495.
* Cytidine => CMP. dUTP + Cytidine <=> dUDP + CMP (R02372). Catalysed by uridine kinase: M636_11495.
* CTP => dCTP. CTP + Formate <=> dCTP + CO2 + H2O (R11636, EC 1.1.98.6). Catalysed by ribonucleoside-triphosphate reductase (formate): M636_04120.
* 5-Methylcytosine => Thymine. 5-Methylcytosine + H2O <=> Thymine + Ammonia (R01411, EC 3.5.4.1). Catalysed by cytosine/creatinine deaminase: M636_05595.
* 2',3'-Cyclic UMP => 3'-UMP. 2',3'-Cyclic UMP + H2O <=> 3'-UMP (R03538, EC 3.1.4.16). Catalysed by 2',3'-cyclic-nucleotide 2'-phosphodiesterase / 3'-nucleotidase: M636_02945, cpdB (M636_20295).
* 3'-UMP => Uridine. 3'-UMP + H2O <=> Uridine + Orthophosphate (R01877, EC 3.1.3.6). Catalysed by 2',3'-cyclic-nucleotide 2'-phosphodiesterase / 3'-nucleotidase: M636_02945, cpdB; 5'/3'-nucleotidase: surE.
* 2',3'-Cyclic CMP => 3'-CMP. 2',3'-Cyclic CMP + H2O <=> 3'-CMP (R03929, EC 3.1.4.16). Catalysed by 2',3'-cyclic-nucleotide 2'-phosphodiesterase / 3'-nucleotidase: M636_02945, cpdB.
* 3'-CMP => Cytidine. 3'-CMP + H2O <=> Cytidine + Orthophosphate (R02370, EC 3.1.3.6). Catalysed by 2',3'-cyclic-nucleotide 2'-phosphodiesterase / 3'-nucleotidase: M636_02945, cpdB; 5'/3'-nucleotidase: surE.

Modules complete in this genome
* De novo pyrimidine biosynthesis, glutamine (+ PRPP) => UMP (M00051)
* Pyrimidine ribonucleotide biosynthesis, UMP => UDP/UTP,CDP/CTP (M00052)
* Deoxyribonucleotide biosynthesis, ADP/GDP/CDP/UDP => dATP/dGTP/dCTP/dUTP (M00053)
